Lipoic acid metabolism - Wolbachia endosymbiont of Carposina sasakii
KEGG pathway wec00785
Organism: Wolbachia endosymbiont of Carposina sasakii (Prokaryotes > Bacteria > Alphaproteobacteria > Wolbachia)
The steps and any description are KEGG's general ones. This genome's genes are matched to them by orthology.
Class: Metabolism > Metabolism of cofactors and vitamins

Pyruvate oxidation, pyruvate => acetyl-CoA (module M00307, complete in this genome)
1. Pyruvate + Thiamin diphosphate => 2-(alpha-Hydroxyethyl)thiamine diphosphate. Pyruvate + Thiamin diphosphate <=> 2-(alpha-Hydroxyethyl)thiamine diphosphate + CO2 (R00014, EC 1.2.4.1). Catalysed by pyruvate dehydrogenase E1 component subunit alpha: pdhA (wCauA_05700); pyruvate dehydrogenase E1 component subunit beta: wCauA_05985.
2. 2-(alpha-Hydroxyethyl)thiamine diphosphate + Enzyme N6-(lipoyl)lysine <=> [Dihydrolipoyllysine-residue acetyltransferase] S-acetyldihydrolipoyllysine + Thiamin diphosphate (R03270, EC 1.2.4.1). Catalysed by pyruvate dehydrogenase E1 component subunit alpha: pdhA; pyruvate dehydrogenase E1 component subunit beta: wCauA_05985.
3. [Dihydrolipoyllysine-residue acetyltransferase] S-acetyldihydrolipoyllysine => Acetyl-CoA + Enzyme N6-(dihydrolipoyl)lysine. Acetyl-CoA + Enzyme N6-(dihydrolipoyl)lysine <=> CoA + [Dihydrolipoyllysine-residue acetyltransferase] S-acetyldihydrolipoyllysine (R02569, EC 2.3.1.12). Catalysed by pyruvate dehydrogenase E2 component (dihydrolipoyllysine-residue acetyltransferase): wCauA_00805.
  Alternative to steps 1-3: Pyruvate => Acetyl-CoA. Pyruvate + CoA + NAD+ <=> Acetyl-CoA + CO2 + NADH + H+ (R00209, EC 1.2.1.104). Catalysed by pyruvate dehydrogenase E1 component subunit alpha: pdhA; pyruvate dehydrogenase E1 component subunit beta: wCauA_05985; dihydrolipoyl dehydrogenase: lpdA (wCauA_03975), lpdA (wCauA_04735); pyruvate dehydrogenase E2 component (dihydrolipoyllysine-residue acetyltransferase): wCauA_00805.
4. Enzyme N6-(dihydrolipoyl)lysine <=> Enzyme N6-(lipoyl)lysine. Enzyme N6-(dihydrolipoyl)lysine + NAD+ <=> Enzyme N6-(lipoyl)lysine + NADH + H+ (R07618, EC 1.8.1.4). Catalysed by dihydrolipoyl dehydrogenase: lpdA.

Lipoic acid biosynthesis, plants and bacteria, octanoyl-ACP => dihydrolipoyl-E2/H (module M00881, complete in this genome)
1. Octanoyl-[acp] => [Lipoyl-carrier protein E2]-N6-octanoyl-L-lysine. Octanoyl-[acp] + Lipoyl-carrier protein E2 <=> [Lipoyl-carrier protein E2]-N6-octanoyl-L-lysine + Acyl-carrier protein (R12427, EC 2.3.1.181). Catalysed by lipoyl(octanoyl) transferase: lipB (wCauA_00065).
2. [Lipoyl-carrier protein E2]-N6-octanoyl-L-lysine => Enzyme N6-(dihydrolipoyl)lysine. [Lipoyl-carrier protein E2]-N6-octanoyl-L-lysine + [Fe-S] cluster scaffold protein carrying a [4Fe-4S]2+ cluster + 2 S-Adenosyl-L-methionine + 2 Reduced [2Fe-2S] ferredoxin + 8 H+ <=> Enzyme N6-(dihydrolipoyl)lysine + [Fe-S] cluster scaffold protein + 2 Hydrogen sulfide + 4 Fe2+ + 2 L-Methionine + 2 5'-Deoxyadenosine + 2 Oxidized [2Fe-2S] ferredoxin (R12423, EC 2.8.1.8). Catalysed by lipoyl synthase: lipA (wCauA_04430).
3. From the substrate of step 1: Octanoyl-[acp] => [Glycine cleavage system H]-N6-octanoyl-L-lysine. Octanoyl-[acp] + Glycine cleavage system H <=> [Glycine cleavage system H]-N6-octanoyl-L-lysine + Acyl-carrier protein (R12428, EC 2.3.1.181). Catalysed by lipoyl(octanoyl) transferase: lipB.
4. [Glycine cleavage system H]-N6-octanoyl-L-lysine => Dihydrolipoylprotein. [Glycine cleavage system H]-N6-octanoyl-L-lysine + [Fe-S] cluster scaffold protein carrying a [4Fe-4S]2+ cluster + 2 S-Adenosyl-L-methionine + 2 Reduced [2Fe-2S] ferredoxin + 8 H+ <=> Dihydrolipoylprotein + [Fe-S] cluster scaffold protein + 2 Hydrogen sulfide + 4 Fe2+ + 2 L-Methionine + 2 5'-Deoxyadenosine + 2 Oxidized [2Fe-2S] ferredoxin (R12424, EC 2.8.1.8). Catalysed by lipoyl synthase: lipA.

Further reactions
  Dihydrolipoylprotein <=> Lipoylprotein. Dihydrolipoylprotein + NAD+ <=> Lipoylprotein + NADH + H+ (R03815, EC 1.8.1.4). Catalysed by dihydrolipoyl dehydrogenase: lpdA.
  2-Oxoglutarate + Thiamin diphosphate => 3-Carboxy-1-hydroxypropyl-ThPP. 2-Oxoglutarate + Thiamin diphosphate <=> 3-Carboxy-1-hydroxypropyl-ThPP + CO2 (R00621, EC 1.2.4.2). Catalysed by 2-oxoglutarate dehydrogenase E1 component: wCauA_03015.
  3-Carboxy-1-hydroxypropyl-ThPP + Enzyme N6-(lipoyl)lysine <=> [Dihydrolipoyllysine-residue succinyltransferase] S-succinyldihydrolipoyllysine + Thiamin diphosphate (R03316, EC 1.2.4.2). Catalysed by 2-oxoglutarate dehydrogenase E1 component: wCauA_03015.
  [Dihydrolipoyllysine-residue succinyltransferase] S-glutaryldihydrolipoyllysine => Enzyme N6-(dihydrolipoyl)lysine + Glutaryl-CoA. Glutaryl-CoA + Enzyme N6-(dihydrolipoyl)lysine <=> CoA + [Dihydrolipoyllysine-residue succinyltransferase] S-glutaryldihydrolipoyllysine (R02571, EC 2.3.1.61). Catalysed by 2-oxoglutarate dehydrogenase E2 component (dihydrolipoamide succinyltransferase): odhB (wCauA_05550).
  [Dihydrolipoyllysine-residue succinyltransferase] S-succinyldihydrolipoyllysine => Succinyl-CoA + Enzyme N6-(dihydrolipoyl)lysine. Succinyl-CoA + Enzyme N6-(dihydrolipoyl)lysine <=> CoA + [Dihydrolipoyllysine-residue succinyltransferase] S-succinyldihydrolipoyllysine (R02570, EC 2.3.1.61). Catalysed by 2-oxoglutarate dehydrogenase E2 component (dihydrolipoamide succinyltransferase): odhB.

Modules complete in this genome
  Pyruvate oxidation, pyruvate => acetyl-CoA (M00307)
  Lipoic acid biosynthesis, plants and bacteria, octanoyl-ACP => dihydrolipoyl-E2/H (M00881)
